Nucleotide interconversion in Carnobacterium maltaromaticum
Subsystem of Carnobacterium_maltaromaticum_S47_bc42_testmultiplegenomes (TheMEMOLab/SalmonMicrobialGenomeAtlas_SMGA), a genome-scale metabolic model of Carnobacterium maltaromaticum. It holds 67 reactions and 51 genes.

- 2,3-cyclic UMP(1-) + H2O -> 3-UMP(2-) + H+ in the cytosol. 2,3-Cyclic UMP 3-nucleotidohydrolase, encoded by Carnobacterium_maltaromaticum_S47_bc42__testmultiplegenomes.RAST.CDS.626 or Carnobacterium_maltaromaticum_S47_bc42__testmultiplegenomes.RAST.CDS.2606 or Carnobacterium_maltaromaticum_S47_bc42__testmultiplegenomes.RAST.CDS.625 or Carnobacterium_maltaromaticum_S47_bc42__testmultiplegenomes.RAST.CDS.2607.
- 2,3-Cyclic CMP + H2O -> 3-cmp + H+ in the cytosol. 2,3-Cyclic CMP 3-nucleotidohydrolase, encoded by Carnobacterium_maltaromaticum_S47_bc42__testmultiplegenomes.RAST.CDS.2607 or Carnobacterium_maltaromaticum_S47_bc42__testmultiplegenomes.RAST.CDS.626 or Carnobacterium_maltaromaticum_S47_bc42__testmultiplegenomes.RAST.CDS.625 or Carnobacterium_maltaromaticum_S47_bc42__testmultiplegenomes.RAST.CDS.2606.
- 2,3-Cyclic AMP + H2O -> 3-AMP(2-) + H+ in the cytosol. 2,3-Cyclic AMP 3-nucleotidohydrolase, encoded by Carnobacterium_maltaromaticum_S47_bc42__testmultiplegenomes.RAST.CDS.626 or Carnobacterium_maltaromaticum_S47_bc42__testmultiplegenomes.RAST.CDS.625 or Carnobacterium_maltaromaticum_S47_bc42__testmultiplegenomes.RAST.CDS.2606 or Carnobacterium_maltaromaticum_S47_bc42__testmultiplegenomes.RAST.CDS.2607.
- 2,3-Cyclic GMP + H2O -> 3-GMP + H+ in the cytosol. 2,3-Cyclic GMP 3-nucleotidohydrolase, encoded by Carnobacterium_maltaromaticum_S47_bc42__testmultiplegenomes.RAST.CDS.625 or Carnobacterium_maltaromaticum_S47_bc42__testmultiplegenomes.RAST.CDS.2606 or Carnobacterium_maltaromaticum_S47_bc42__testmultiplegenomes.RAST.CDS.626 or Carnobacterium_maltaromaticum_S47_bc42__testmultiplegenomes.RAST.CDS.2607.
- AMP + ATP <-> 2 ADP in the cytosol. Adenylate Kinase (EC 2.7.4.3), encoded by Carnobacterium_maltaromaticum_S47_bc42__testmultiplegenomes.RAST.CDS.3965.
- ATP -> 3,5-cyclic AMP(1-) + Diphosphate in the cytosol. Adenylate Cyclase (EC 4.6.1.1), encoded by Carnobacterium_maltaromaticum_S47_bc42__testmultiplegenomes.RAST.CDS.2723.
- ADPribose + H2O -> AMP + 2 H+ + alpha-D-Ribose 5-phosphate in the cytosol. ADPribose Diphosphatase (EC 3.6.1.13), encoded by Carnobacterium_maltaromaticum_S47_bc42__testmultiplegenomes.RAST.CDS.1426.
- H2O + adenosine 3,5-bismonophosphate(4-) -> AMP + phosphate in the cytosol. 3, 5-Bisphosphate Nucleotidase (EC 3.1.3.7, 3.1.3.97), no gene assigned.
- ATP + Ammonium + UTP -> ADP + CTP + 2 H+ + phosphate in the cytosol. CTP Synthase (NH3) (EC 6.3.4.2), encoded by Carnobacterium_maltaromaticum_S47_bc42__testmultiplegenomes.RAST.CDS.3228 or Carnobacterium_maltaromaticum_S47_bc42__testmultiplegenomes.RAST.CDS.3229.
- CTP + H2O -> CMP + H+ + Diphosphate in the cytosol. Nucleoside triphosphate pyrophosphorylase (ctp) (EC 3.6.1.65, 3.6.1.8, 3.6.1.9), encoded by Carnobacterium_maltaromaticum_S47_bc42__testmultiplegenomes.RAST.CDS.559.
- CTP + Reduced thioredoxin -> dCTP + H2O + Oxidized thioredoxin in the cytosol. ribonucleoside-triphosphate reductase (CTP) (EC 1.17.4.2), encoded by Carnobacterium_maltaromaticum_S47_bc42__testmultiplegenomes.RAST.CDS.1362.
- Cytidine + H2O -> cytosine + D-ribose in the cytosol. Cytidine hydrolase (EC 3.2.2.3, 3.2.2.8), encoded by Carnobacterium_maltaromaticum_S47_bc42__testmultiplegenomes.RAST.CDS.1514.
- ATP + Cytidine -> ADP + CMP + H+ in the cytosol. ATPcytidine 5-Phosphotransferase (EC 2.7.1.213, 2.7.1.48), encoded by Carnobacterium_maltaromaticum_S47_bc42__testmultiplegenomes.RAST.CDS.1556.
- Cytidine + GTP -> CMP + GDP + H+ in the cytosol. cytidine kinase (GTP) (EC 2.7.1.213, 2.7.1.48), encoded by Carnobacterium_maltaromaticum_S47_bc42__testmultiplegenomes.RAST.CDS.1556.
- Cytidine + ITP(3-) -> CMP + H+ + IDP(3-) in the cytosol. ITPcytidine 5-phosphotransferase, encoded by Carnobacterium_maltaromaticum_S47_bc42__testmultiplegenomes.RAST.CDS.1556.
- Cytidine + UTP -> CMP + H+ + UDP in the cytosol. UTPcytidine 5-phosphotransferase, encoded by Carnobacterium_maltaromaticum_S47_bc42__testmultiplegenomes.RAST.CDS.1556.
- ATP + CMP <-> ADP + CDP in the cytosol. Cytidylate Kinase (CMP) (EC 2.7.4.14, 2.7.4.25), encoded by Carnobacterium_maltaromaticum_S47_bc42__testmultiplegenomes.RAST.CDS.1785.
- CDP + Reduced thioredoxin -> dCDP + H2O + Oxidized thioredoxin in the cytosol. Ribonucleoside-Diphosphate Reductase (CDP) (EC 1.17.4.1), encoded by (Carnobacterium_maltaromaticum_S47_bc42__testmultiplegenomes.RAST.CDS.3901 or Carnobacterium_maltaromaticum_S47_bc42__testmultiplegenomes.RAST.CDS.3902) and Carnobacterium_maltaromaticum_S47_bc42__testmultiplegenomes.RAST.CDS.3900 and Carnobacterium_maltaromaticum_S47_bc42__testmultiplegenomes.RAST.CDS.3903.
- ATP + dCMP <-> ADP + dCDP in the cytosol. Cytidylate Kinase (dCMP) (EC 2.7.4.13, 2.7.4.14, 2.7.4.25), encoded by Carnobacterium_maltaromaticum_S47_bc42__testmultiplegenomes.RAST.CDS.1785.
- ATP + Deoxyuridine -> ADP + dUMP + H+ in the cytosol. Deoxyuridine Kinase (ATP:Deoxyuridine) (EC 2.7.1.145, 2.7.1.21), encoded by Carnobacterium_maltaromaticum_S47_bc42__testmultiplegenomes.RAST.CDS.932.
- dUMP + 5,10-Methylenetetrahydrofolate -> 7,8-Dihydrofolate + dTMP in the cytosol. Thymidylate Synthase (EC 2.1.1.45), encoded by Carnobacterium_maltaromaticum_S47_bc42__testmultiplegenomes.RAST.CDS.1841.
- ATP + dTMP -> ADP + dTDP in the cytosol. DTMP Kinase (EC 2.7.4.12, 2.7.4.13, 2.7.4.9), encoded by Carnobacterium_maltaromaticum_S47_bc42__testmultiplegenomes.RAST.CDS.3872 or Carnobacterium_maltaromaticum_S47_bc42__testmultiplegenomes.RAST.CDS.3871.
- ATP + dTDP <-> ADP + dTTP in the cytosol. Nucleoside-Diphosphate Kinase (ATP:dTDP) (EC 2.7.4.6), no gene assigned.
- dTTP + H2O -> dTMP + H+ + Diphosphate in the cytosol. Nucleoside triphosphate pyrophosphorylase (dttp) (EC 3.6.1.19, 3.6.1.9), encoded by Carnobacterium_maltaromaticum_S47_bc42__testmultiplegenomes.RAST.CDS.559.
- ATP + dUMP <-> ADP + dUDP in the cytosol. ATP:dUMP Phosphotransferase, encoded by Carnobacterium_maltaromaticum_S47_bc42__testmultiplegenomes.RAST.CDS.3872 or Carnobacterium_maltaromaticum_S47_bc42__testmultiplegenomes.RAST.CDS.3871.
- Deoxyuridine + phosphate <-> 2-Deoxy-D-ribose 1-phosphate + uracil in the cytosol. Deoxyuridine Phosphorylase (EC 2.4.2.1, 2.4.2.2, 2.4.2.3), encoded by (Carnobacterium_maltaromaticum_S47_bc42__testmultiplegenomes.RAST.CDS.1855 or Carnobacterium_maltaromaticum_S47_bc42__testmultiplegenomes.RAST.CDS.1856 or Carnobacterium_maltaromaticum_S47_bc42__testmultiplegenomes.RAST.CDS.3186 or Carnobacterium_maltaromaticum_S47_bc42__testmultiplegenomes.RAST.CDS.3185 or Carnobacterium_maltaromaticum_S47_bc42__testmultiplegenomes.RAST.CDS.1772) or Carnobacterium_maltaromaticum_S47_bc42__testmultiplegenomes.RAST.CDS.3199.
- H2O + Inosine -> Hypoxanthine + D-ribose in the cytosol. Inosine hydrolase (EC 3.2.2.1, 3.2.2.2, 3.2.2.8), encoded by Carnobacterium_maltaromaticum_S47_bc42__testmultiplegenomes.RAST.CDS.1514.
- AMP + H2O -> Adenosine + phosphate in the cytosol. 5-Nucleotidase (AMP) (EC 3.1.3.5), encoded by Carnobacterium_maltaromaticum_S47_bc42__testmultiplegenomes.RAST.CDS.211 or Carnobacterium_maltaromaticum_S47_bc42__testmultiplegenomes.RAST.CDS.212 or Carnobacterium_maltaromaticum_S47_bc42__testmultiplegenomes.RAST.CDS.4116 or Carnobacterium_maltaromaticum_S47_bc42__testmultiplegenomes.RAST.CDS.4115.
- Adenosine + phosphate <-> Adenine + alpha-D-Ribose 1-phosphate in the cytosol. Purine-Nucleoside Phosphorylase (Adenosine) (EC 2.4.2.1), encoded by Carnobacterium_maltaromaticum_S47_bc42__testmultiplegenomes.RAST.CDS.1856 or Carnobacterium_maltaromaticum_S47_bc42__testmultiplegenomes.RAST.CDS.3186 or Carnobacterium_maltaromaticum_S47_bc42__testmultiplegenomes.RAST.CDS.3185 or Carnobacterium_maltaromaticum_S47_bc42__testmultiplegenomes.RAST.CDS.1772 or Carnobacterium_maltaromaticum_S47_bc42__testmultiplegenomes.RAST.CDS.1855.
- Adenine + H2O + H+ -> Hypoxanthine + Ammonium in the cytosol. adenine deaminase (EC 3.5.4.2), encoded by Carnobacterium_maltaromaticum_S47_bc42__testmultiplegenomes.RAST.CDS.4073.
- phosphate + xanthosine <-> alpha-D-Ribose 1-phosphate + Xanthine in the cytosol. Purine-Nucleoside Phosphorylase (Xanthosine) (EC 2.4.2.-, 2.4.2.1), encoded by Carnobacterium_maltaromaticum_S47_bc42__testmultiplegenomes.RAST.CDS.1772 or Carnobacterium_maltaromaticum_S47_bc42__testmultiplegenomes.RAST.CDS.1856 or Carnobacterium_maltaromaticum_S47_bc42__testmultiplegenomes.RAST.CDS.3186 or Carnobacterium_maltaromaticum_S47_bc42__testmultiplegenomes.RAST.CDS.3185 or Carnobacterium_maltaromaticum_S47_bc42__testmultiplegenomes.RAST.CDS.1855.
- GTP + H2O -> GDP + H+ + phosphate in the cytosol. nucleoside-triphosphatase (GTP) (EC 3.6.1.15, 3.6.1.5, 3.6.5.1), encoded by Carnobacterium_maltaromaticum_S47_bc42__testmultiplegenomes.RAST.CDS.1710.
- dITP(4-) + H2O -> 2-deoxyinosine 5-phosphate(2-) + H+ + Diphosphate in the cytosol. Nucleoside Triphosphate Pyrophosphorylase (dITP) (EC 3.6.1.-, 3.6.1.66), encoded by Carnobacterium_maltaromaticum_S47_bc42__testmultiplegenomes.RAST.CDS.2532.
- 2-deoxyinosine 5-phosphate(2-) + H2O -> Deoxyinosine + phosphate in the cytosol. 5-Nucleotidase (DIMP), encoded by Carnobacterium_maltaromaticum_S47_bc42__testmultiplegenomes.RAST.CDS.3051 or Carnobacterium_maltaromaticum_S47_bc42__testmultiplegenomes.RAST.CDS.3050.
- H2O + XTP -> H+ + Diphosphate + Xanthosine 5-phosphate in the cytosol. Nucleoside Triphosphate Pyrophosphorylase (XTP) (EC 3.6.1.-, 3.6.1.66), encoded by Carnobacterium_maltaromaticum_S47_bc42__testmultiplegenomes.RAST.CDS.2532.
- ATP + L-glutamine + H2O + Xanthosine 5-phosphate -> AMP + L-glutamate + GMP + 2 H+ + Diphosphate in the cytosol. GMP Synthase (EC 6.3.5.2), encoded by Carnobacterium_maltaromaticum_S47_bc42__testmultiplegenomes.RAST.CDS.3314 or Carnobacterium_maltaromaticum_S47_bc42__testmultiplegenomes.RAST.CDS.3314.
- ATP + GMP <-> ADP + GDP in the cytosol. Guanylate Kinase (GMP:ATP) (EC 2.7.4.8), encoded by Carnobacterium_maltaromaticum_S47_bc42__testmultiplegenomes.RAST.CDS.1699.
- dATP + GMP <-> dADP + GDP in the cytosol. guanylate kinase (GMPdATP) (EC 2.7.4.8), encoded by Carnobacterium_maltaromaticum_S47_bc42__testmultiplegenomes.RAST.CDS.1699.
- ATP + dAMP(2-) <-> ADP + dADP in the cytosol. ATP:AMP Phosphotransferase Ec:2.7.4.11, encoded by Carnobacterium_maltaromaticum_S47_bc42__testmultiplegenomes.RAST.CDS.3965.
- GMP + H2O -> Guanosine + phosphate in the cytosol. 5-Nucleotidase (GMP) (EC 3.1.3.5), encoded by Carnobacterium_maltaromaticum_S47_bc42__testmultiplegenomes.RAST.CDS.212 or Carnobacterium_maltaromaticum_S47_bc42__testmultiplegenomes.RAST.CDS.4116 or Carnobacterium_maltaromaticum_S47_bc42__testmultiplegenomes.RAST.CDS.211 or Carnobacterium_maltaromaticum_S47_bc42__testmultiplegenomes.RAST.CDS.4115.
- Guanosine + H2O -> Guanine + D-ribose in the cytosol. Guanosine ribohydrolase (EC 3.2.2.1, 3.2.2.8), encoded by Carnobacterium_maltaromaticum_S47_bc42__testmultiplegenomes.RAST.CDS.1514.
- H2O + Xanthosine 5-phosphate -> phosphate + xanthosine in the cytosol. 5-Nucleotidase (XMP) (EC 3.1.3.5), encoded by Carnobacterium_maltaromaticum_S47_bc42__testmultiplegenomes.RAST.CDS.4115 or Carnobacterium_maltaromaticum_S47_bc42__testmultiplegenomes.RAST.CDS.211 or Carnobacterium_maltaromaticum_S47_bc42__testmultiplegenomes.RAST.CDS.212 or Carnobacterium_maltaromaticum_S47_bc42__testmultiplegenomes.RAST.CDS.4116.
- H2O + xanthosine -> D-ribose + Xanthine in the cytosol. Xanthosine hydrolase (EC 3.2.2.1), encoded by Carnobacterium_maltaromaticum_S47_bc42__testmultiplegenomes.RAST.CDS.1514.
- ATP + H2O -> AMP + H+ + Diphosphate in the cytosol. Nucleoside triphosphate pyrophosphorylase (atp) (EC 3.6.1.8, 3.6.1.9), encoded by Carnobacterium_maltaromaticum_S47_bc42__testmultiplegenomes.RAST.CDS.559.
- H2O + UTP -> H+ + Diphosphate + UMP in the cytosol. Nucleoside triphosphate pyrophosphorylase (utp) (EC 3.6.1.8, 3.6.1.9), encoded by Carnobacterium_maltaromaticum_S47_bc42__testmultiplegenomes.RAST.CDS.559.
- ATP + UMP <-> ADP + UDP in the cytosol. UMP Kinase (EC 2.7.4.14, 2.7.4.22, 2.7.4.4), encoded by Carnobacterium_maltaromaticum_S47_bc42__testmultiplegenomes.RAST.CDS.2227.
- H2O + ITP(3-) -> H+ + IMP + Diphosphate in the cytosol. Nucleoside Triphosphate Pyrophosphorylase (ITP) (EC 3.6.1.-, 3.6.1.8, 3.6.1.9), encoded by Carnobacterium_maltaromaticum_S47_bc42__testmultiplegenomes.RAST.CDS.2532.
- L-aspartate + GTP + IMP -> N6-(1,2-Dicarboxyethyl)-AMP + GDP + 2 H+ + phosphate in the cytosol. Adenylosuccinate Synthase (EC 6.3.4.4), encoded by Carnobacterium_maltaromaticum_S47_bc42__testmultiplegenomes.RAST.CDS.31 or Carnobacterium_maltaromaticum_S47_bc42__testmultiplegenomes.RAST.CDS.30.
- H2O + IMP + NAD+ -> H+ + NADH + Xanthosine 5-phosphate in the cytosol. IMP Dehydrogenase (EC 1.1.1.205), encoded by Carnobacterium_maltaromaticum_S47_bc42__testmultiplegenomes.RAST.CDS.225.
- H2O + Guanosine 3,5-bis(diphosphate) -> GDP + Diphosphate in the cytosol. guanosine-3,5-bis(diphosphate) 3-diphosphatase (EC 3.1.7.2), encoded by Carnobacterium_maltaromaticum_S47_bc42__testmultiplegenomes.RAST.CDS.2082.
- ADP + Reduced thioredoxin -> dADP + H2O + Oxidized thioredoxin in the cytosol. Ribonucleoside-Diphosphate Reductase (ADP) (EC 1.17.4.1), encoded by (Carnobacterium_maltaromaticum_S47_bc42__testmultiplegenomes.RAST.CDS.3902 or Carnobacterium_maltaromaticum_S47_bc42__testmultiplegenomes.RAST.CDS.3901) and Carnobacterium_maltaromaticum_S47_bc42__testmultiplegenomes.RAST.CDS.3900 and Carnobacterium_maltaromaticum_S47_bc42__testmultiplegenomes.RAST.CDS.3903.
- GDP + Reduced thioredoxin -> dGDP + H2O + Oxidized thioredoxin in the cytosol. Ribonucleoside-Diphosphate Reductase (GDP) (EC 1.17.4.1), encoded by (Carnobacterium_maltaromaticum_S47_bc42__testmultiplegenomes.RAST.CDS.3903 and (Carnobacterium_maltaromaticum_S47_bc42__testmultiplegenomes.RAST.CDS.3901 or Carnobacterium_maltaromaticum_S47_bc42__testmultiplegenomes.RAST.CDS.3902) and Carnobacterium_maltaromaticum_S47_bc42__testmultiplegenomes.RAST.CDS.3900) or (Carnobacterium_maltaromaticum_S47_bc42__testmultiplegenomes.RAST.CDS.2733 or Carnobacterium_maltaromaticum_S47_bc42__testmultiplegenomes.RAST.CDS.2552).
- ATP + dGMP <-> ADP + dGDP in the cytosol. Deoxyguanylate Kinase (dGMP:ATP) (EC 2.7.4.12, 2.7.4.13, 2.7.4.8), encoded by Carnobacterium_maltaromaticum_S47_bc42__testmultiplegenomes.RAST.CDS.1699.
- Reduced thioredoxin + UDP -> dUDP + H2O + Oxidized thioredoxin in the cytosol. Ribonucleoside-Diphosphate Reductase (UDP) (EC 1.17.4.1), encoded by Carnobacterium_maltaromaticum_S47_bc42__testmultiplegenomes.RAST.CDS.3900 and (Carnobacterium_maltaromaticum_S47_bc42__testmultiplegenomes.RAST.CDS.3901 or Carnobacterium_maltaromaticum_S47_bc42__testmultiplegenomes.RAST.CDS.3902) and Carnobacterium_maltaromaticum_S47_bc42__testmultiplegenomes.RAST.CDS.3903.
- ATP + Reduced thioredoxin -> dATP + H2O + Oxidized thioredoxin in the cytosol. ribonucleoside-triphosphate reductase (ATP) (EC 1.17.4.2), encoded by Carnobacterium_maltaromaticum_S47_bc42__testmultiplegenomes.RAST.CDS.1362.
- GTP + Reduced thioredoxin -> dGTP + H2O + Oxidized thioredoxin in the cytosol. ribonucleoside-triphosphate reductase (GTP) (EC 1.17.4.2), encoded by Carnobacterium_maltaromaticum_S47_bc42__testmultiplegenomes.RAST.CDS.1362.
- dGTP + H2O -> dGMP + H+ + Diphosphate in the cytosol. Nucleoside triphosphate pyrophosphorylase (dgtp) (EC 3.6.1.-, 3.6.1.19, 3.6.1.9), encoded by Carnobacterium_maltaromaticum_S47_bc42__testmultiplegenomes.RAST.CDS.559.
- dGMP + H2O -> Deoxyguanosine + phosphate in the cytosol. 5-Nucleotidase (dGMP) (EC 3.1.3.5, 3.1.3.89), encoded by (Carnobacterium_maltaromaticum_S47_bc42__testmultiplegenomes.RAST.CDS.4116 or Carnobacterium_maltaromaticum_S47_bc42__testmultiplegenomes.RAST.CDS.212 or Carnobacterium_maltaromaticum_S47_bc42__testmultiplegenomes.RAST.CDS.211 or Carnobacterium_maltaromaticum_S47_bc42__testmultiplegenomes.RAST.CDS.4115) or (Carnobacterium_maltaromaticum_S47_bc42__testmultiplegenomes.RAST.CDS.3051 or Carnobacterium_maltaromaticum_S47_bc42__testmultiplegenomes.RAST.CDS.3050).
- ATP + Deoxyguanosine -> ADP + dGMP + H+ in the cytosol. ATP:Deoxyguanosine 5-Phosphotransferase, encoded by Carnobacterium_maltaromaticum_S47_bc42__testmultiplegenomes.RAST.CDS.2853 and Carnobacterium_maltaromaticum_S47_bc42__testmultiplegenomes.RAST.CDS.2853.
- dGTP + H2O -> Deoxyguanosine + triphosphate(5-) in the cytosol. Nucleoside triphosphate tripolyhydrolase (EC 3.1.5.1), encoded by Carnobacterium_maltaromaticum_S47_bc42__testmultiplegenomes.RAST.CDS.1247 or Carnobacterium_maltaromaticum_S47_bc42__testmultiplegenomes.RAST.CDS.3240.
- AMP + triphosphate(5-) <-> ADP + Diphosphate in the cytosol. adenylate kinase (Inorganic triphosphate) (EC 2.7.4.3), encoded by Carnobacterium_maltaromaticum_S47_bc42__testmultiplegenomes.RAST.CDS.3965.
- Reduced thioredoxin + UTP -> dUTP + H2O + Oxidized thioredoxin in the cytosol. ribonucleoside-triphosphate reductase (UTP) (EC 1.17.4.2), encoded by Carnobacterium_maltaromaticum_S47_bc42__testmultiplegenomes.RAST.CDS.1362.
- ATP + Thymidine -> ADP + dTMP + H+ in the cytosol. Thymidine Kinase (ATP:Thymidine) (EC 2.7.1.145, 2.7.1.21), encoded by Carnobacterium_maltaromaticum_S47_bc42__testmultiplegenomes.RAST.CDS.932.
- H2O + Uridine -> D-ribose + uracil in the cytosol. Uridine hydrolase (EC 3.2.2.3), encoded by Carnobacterium_maltaromaticum_S47_bc42__testmultiplegenomes.RAST.CDS.1514.
- 2-deoxyadenosine + H2O + H+ -> Deoxyinosine + Ammonium in the cytosol. Deoxyadenosine Deaminase (EC 3.5.4.4), encoded by Carnobacterium_maltaromaticum_S47_bc42__testmultiplegenomes.RAST.CDS.370 or Carnobacterium_maltaromaticum_S47_bc42__testmultiplegenomes.RAST.CDS.369.
- ATP + 2-deoxyadenosine -> ADP + dAMP(2-) + H+ in the cytosol. Deoxyadenosine Kinase (EC 2.7.1.145, 2.7.1.74, 2.7.1.76), encoded by Carnobacterium_maltaromaticum_S47_bc42__testmultiplegenomes.RAST.CDS.2853 and Carnobacterium_maltaromaticum_S47_bc42__testmultiplegenomes.RAST.CDS.2853.
- dAMP(2-) + H2O -> 2-deoxyadenosine + phosphate in the cytosol. 5-Nucleotidase (dAMP) (EC 3.1.3.5, 3.1.3.89), encoded by Carnobacterium_maltaromaticum_S47_bc42__testmultiplegenomes.RAST.CDS.4115 or Carnobacterium_maltaromaticum_S47_bc42__testmultiplegenomes.RAST.CDS.212 or Carnobacterium_maltaromaticum_S47_bc42__testmultiplegenomes.RAST.CDS.4116 or Carnobacterium_maltaromaticum_S47_bc42__testmultiplegenomes.RAST.CDS.211.

Genes: Carnobacterium_maltaromaticum_S47_bc42__testmultiplegenomes.RAST.CDS.626, Carnobacterium_maltaromaticum_S47_bc42__testmultiplegenomes.RAST.CDS.2606, Carnobacterium_maltaromaticum_S47_bc42__testmultiplegenomes.RAST.CDS.625, Carnobacterium_maltaromaticum_S47_bc42__testmultiplegenomes.RAST.CDS.2607, Carnobacterium_maltaromaticum_S47_bc42__testmultiplegenomes.RAST.CDS.4073, Carnobacterium_maltaromaticum_S47_bc42__testmultiplegenomes.RAST.CDS.3965, Carnobacterium_maltaromaticum_S47_bc42__testmultiplegenomes.RAST.CDS.2723, Carnobacterium_maltaromaticum_S47_bc42__testmultiplegenomes.RAST.CDS.1426, Carnobacterium_maltaromaticum_S47_bc42__testmultiplegenomes.RAST.CDS.31, Carnobacterium_maltaromaticum_S47_bc42__testmultiplegenomes.RAST.CDS.30, Carnobacterium_maltaromaticum_S47_bc42__testmultiplegenomes.RAST.CDS.3228, Carnobacterium_maltaromaticum_S47_bc42__testmultiplegenomes.RAST.CDS.3229, Carnobacterium_maltaromaticum_S47_bc42__testmultiplegenomes.RAST.CDS.1514, Carnobacterium_maltaromaticum_S47_bc42__testmultiplegenomes.RAST.CDS.1556, Carnobacterium_maltaromaticum_S47_bc42__testmultiplegenomes.RAST.CDS.1785, Carnobacterium_maltaromaticum_S47_bc42__testmultiplegenomes.RAST.CDS.370, Carnobacterium_maltaromaticum_S47_bc42__testmultiplegenomes.RAST.CDS.369, Carnobacterium_maltaromaticum_S47_bc42__testmultiplegenomes.RAST.CDS.2853, Carnobacterium_maltaromaticum_S47_bc42__testmultiplegenomes.RAST.CDS.1699, Carnobacterium_maltaromaticum_S47_bc42__testmultiplegenomes.RAST.CDS.3872, Carnobacterium_maltaromaticum_S47_bc42__testmultiplegenomes.RAST.CDS.3871, Carnobacterium_maltaromaticum_S47_bc42__testmultiplegenomes.RAST.CDS.932, Carnobacterium_maltaromaticum_S47_bc42__testmultiplegenomes.RAST.CDS.1855, Carnobacterium_maltaromaticum_S47_bc42__testmultiplegenomes.RAST.CDS.1856, Carnobacterium_maltaromaticum_S47_bc42__testmultiplegenomes.RAST.CDS.3186, Carnobacterium_maltaromaticum_S47_bc42__testmultiplegenomes.RAST.CDS.3185, Carnobacterium_maltaromaticum_S47_bc42__testmultiplegenomes.RAST.CDS.1772, Carnobacterium_maltaromaticum_S47_bc42__testmultiplegenomes.RAST.CDS.3199, Carnobacterium_maltaromaticum_S47_bc42__testmultiplegenomes.RAST.CDS.3314, Carnobacterium_maltaromaticum_S47_bc42__testmultiplegenomes.RAST.CDS.225, Carnobacterium_maltaromaticum_S47_bc42__testmultiplegenomes.RAST.CDS.4115, Carnobacterium_maltaromaticum_S47_bc42__testmultiplegenomes.RAST.CDS.211, Carnobacterium_maltaromaticum_S47_bc42__testmultiplegenomes.RAST.CDS.212, Carnobacterium_maltaromaticum_S47_bc42__testmultiplegenomes.RAST.CDS.4116, Carnobacterium_maltaromaticum_S47_bc42__testmultiplegenomes.RAST.CDS.3051, Carnobacterium_maltaromaticum_S47_bc42__testmultiplegenomes.RAST.CDS.3050, Carnobacterium_maltaromaticum_S47_bc42__testmultiplegenomes.RAST.CDS.1710, Carnobacterium_maltaromaticum_S47_bc42__testmultiplegenomes.RAST.CDS.559, Carnobacterium_maltaromaticum_S47_bc42__testmultiplegenomes.RAST.CDS.2532, Carnobacterium_maltaromaticum_S47_bc42__testmultiplegenomes.RAST.CDS.1247, Carnobacterium_maltaromaticum_S47_bc42__testmultiplegenomes.RAST.CDS.3240, Carnobacterium_maltaromaticum_S47_bc42__testmultiplegenomes.RAST.CDS.2082, Carnobacterium_maltaromaticum_S47_bc42__testmultiplegenomes.RAST.CDS.3902, Carnobacterium_maltaromaticum_S47_bc42__testmultiplegenomes.RAST.CDS.3901, Carnobacterium_maltaromaticum_S47_bc42__testmultiplegenomes.RAST.CDS.3900, Carnobacterium_maltaromaticum_S47_bc42__testmultiplegenomes.RAST.CDS.3903, Carnobacterium_maltaromaticum_S47_bc42__testmultiplegenomes.RAST.CDS.2733, Carnobacterium_maltaromaticum_S47_bc42__testmultiplegenomes.RAST.CDS.2552, Carnobacterium_maltaromaticum_S47_bc42__testmultiplegenomes.RAST.CDS.1362, Carnobacterium_maltaromaticum_S47_bc42__testmultiplegenomes.RAST.CDS.1841, Carnobacterium_maltaromaticum_S47_bc42__testmultiplegenomes.RAST.CDS.2227